Organism: Helicobacter cinaedi
Category: Metabolite Pathway / Metabolic
Propagated by homology from SMP0652505

Description:
The metabolism of 1-Acyl-sn-glycero-3-phosphoethanolamine compounds represents a tightly coordinated sequence of biosynthetic and degradative processes that connect lipid metabolism with central carbon pathways such as glycolysis. The pathway typically begins with the formation of glycerol 3-phosphate, generated through the NADPH-dependent reduction of dihydroxyacetone phosphate (DHAP) by glycerol-3-phosphate dehydrogenase, linking the lipid pathway to glycolytic intermediates. This glycerol 3-phosphate then serves as a foundational scaffold for phospholipid biosynthesis. In the first acylation step, glycerol-3-phosphate acyltransferase transfers an acyl group from a corresponding acyl-CoA (such as lauroyl-, myristoyl-, or palmitoyl-CoA) to the sn-1 position, producing a lysophosphatidic acid (LysoPA) species. A second acyl chain, typically unsaturated, is added at the sn-2 position by 1-acylglycerol-3-phosphate O-acyltransferase, forming a fully acylated phosphatidic acid (PA). This PA is then activated by CDP-diglyceride synthetase using cytidine triphosphate (CTP) to yield CDP-diacylglycerol (CDP-DG), a key intermediate in the biosynthesis of phospholipids. Through the action of phosphatidylserine synthase, L-serine is incorporated to form phosphatidylserine (PS), which is subsequently decarboxylated by phosphatidylserine decarboxylase to produce phosphatidylethanolamine (PE). This PE can then undergo N-acylation of its ethanolamine headgroup, catalyzed by phospholipase A1, which transfers an additional acyl group (often saturated) from an acyl-CoA to form 1-Acyl-sn-glycero-3-phosphoethanolamine (N-acyl-PE). At this point, the N-acyl-PE molecule may function as a membrane-associated signaling or structural lipid. However, it can also be routed back into central metabolism. Glycerophosphoryl diester phosphodiesterase hydrolyzes the compound to yield 1-acyl-sn-glycerol 3-phosphate, ethanolamine, and a proton. The liberated ethanolamine is further catabolized by ethanolamine ammonia-lyase, which converts it into acetaldehyde and ammonia. Acetaldehyde is then oxidized by acetaldehyde dehydrogenase in the presence of NAD⁺ and Coenzyme A to form acetyl-CoA, a core metabolic intermediate that feeds directly into the TCA cycle or glycolysis via the acetyl-CoA.

Pathway: 1-Acyl-sn-glycero-3-phosphoethanolamine (N-C12:0) metabolism (SMP0680497)